Organism: Rattus norvegicus
Category: Metabolic

Description
A triglyceride (TG, triacylglycerol, TAG, or triacylglyceride) is an ester derived from glycerol and three fatty acids. Triglycerides are the main constituents of body fat in humans and other animals, as well as vegetable fat. They are also present in the blood to enable the bidirectional transference of adipose fat and blood glucose from the liver, and are a major component of human skin oils (Wikipedia). De novo biosynthesis of triglycerides is also known as the phosphatidic acid pathway, and it is mainly associated with the liver and adipose tissue. All membrane-localized enzymes are coloured dark green in the image. First, dihydroxyacetone phosphate (or glycerone phosphate) from glycolysis is used by the cytosolic enzyme glycerol-3-phosphate dehydrogenase [NAD(+)] to synthesize sn-glycerol 3-phosphate. Second, the mitochondrial outer membrane enzyme glycerol-3-phosphate acyltransferase esterifies an acyl-group to the sn-1 position of sn-glycerol 3-phosphate to form 1-acyl-sn-glycerol 3-phosphate (lysophosphatidic acid or LPA). The next three steps are localized to the endoplasmic reticulum membrane. The enzyme 1-acyl-sn-glycerol-3-phosphate acyltransferase converts LPA into phosphatidic acid (1,2-diacyl-sn-glycerol 3-phosphate) by esterifying an acyl-group to the sn-2 position of the glycerol backbone. Next, magnesium-dependent phosphatidate phosphatase catalyzes the conversion of phosphatidic acid into diacylglycerol. Last, the enzyme diacylglycerol O-acyltransferase synthesizes triacylglycerol from diacylglycerol and a fatty acyl-CoA.

Reactions and transport
1. NADH + Dihydroxyacetone phosphate + Hydrogen Ion => NAD + Glycerol 3-phosphate; enzyme: Glycerol-3-phosphate dehydrogenase [NAD(+)], cytoplasmic (Gpd1l)
2. Anteisoheneicosanoyl-CoA + Glycerol 3-phosphate => Coenzyme A + LPA(a-21:0/0:0); enzyme: Glycerol-3-phosphate acyltransferase 2, mitochondrial (Gpat2)
3. Transport: LPA(a-21:0/0:0) [Mitochondrial Outer Membrane] => LPA(a-21:0/0:0) [Endoplasmic Reticulum Membrane]
4. Palmityl-CoA + LPA(a-21:0/0:0) => Coenzyme A + PA(a-21:0/16:0); enzyme: 1-acylglycerol-3-phosphate O-acyltransferase 1
5. Water + PA(a-21:0/16:0) => DG(a-21:0/16:0/0:0) + Phosphate; enzyme: Lipin 2
6. Anteisotridecanoyl-CoA + DG(a-21:0/16:0/0:0) => Coenzyme A + TG(a-21:0/16:0/a-13:0); enzyme: Diacylglycerol O-acyltransferase (Dgat1)

Linked pathways
Glycolysis via Dihydroxyacetone phosphate

Proteins
Glycerol-3-phosphate dehydrogenase [NAD(+)] (Gpd1l, D3ZAP9); Glycerol-3-phosphate acyltransferase 2, mitochondrial (Gpat2, D3ZI76); 1-acylglycerol-3-phosphate O-acyltransferase 1; Lipin 2; Diacylglycerol O-acyltransferase 1 (Dgat1, Q9ERM3)

Metabolites
Anteisoheneicosanoyl-CoA; Anteisotridecanoyl-CoA; Coenzyme A; DG(a-21:0/16:0/0:0); Dihydroxyacetone phosphate; Glycerol 3-phosphate; Hydrogen Ion; LPA(a-21:0/0:0); NAD; NADH; PA(a-21:0/16:0); Palmityl-CoA; Phosphate; TG(a-21:0/16:0/a-13:0); Water

Pathway: De Novo Triacylglycerol Biosynthesis TG(a-21:0/16:0/a-13:0) (SMP0106749, PW107790)